One subsystem of Shewanella_sp_A9_bc55_testmultiplegenomes (TheMEMOLab/SalmonMicrobialGenomeAtlas_SMGA), a genome-scale metabolic model of an organism or community that the file does not name: 11 reactions and 11 genes.
The model file names no subsystems; reactions are grouped by the subsystem or pathway that their identifiers have in BiGG, VMH, KEGG or MetaCyc, so a group may be only a fragment of its pathway.

1. chitobiose N acetylglucosaminohydrolase, EC 3.2.1.52
   H2O + N,N'-diacetylchitobiose -> 2 N-Acetyl-D-glucosamine  (cytosol)
   Genes: Shewanella_sp._A9_bc55__testmultiplegenomes.RAST.CDS.4243 or Shewanella_sp._A9_bc55__testmultiplegenomes.RAST.CDS.19

2. N Acetyl D glucosamine 6 phosphate amidohydrolase, EC 3.5.1.25
   H2O + N-Acetyl-D-glucosamine 6-phosphate <-> Acetate + D-Glucosamine 6-phosphate  (cytosol)
   Genes: Shewanella_sp._A9_bc55__testmultiplegenomes.RAST.CDS.4245 or Shewanella_sp._A9_bc55__testmultiplegenomes.RAST.CDS.3599

3. D glucosamine 6 phosphate aminohydrolase ketol isomerizing, EC 3.5.99.6
   H2O + D-Glucosamine 6-phosphate -> Ammonium + D-Fructose 6-phosphate  (cytosol)
   Genes: Shewanella_sp._A9_bc55__testmultiplegenomes.RAST.CDS.2395

4. D Glucosamine 1 phosphate 1 6 phosphomutase, EC 5.4.2.10
   D-Glucosamine 1-phosphate <-> D-Glucosamine 6-phosphate  (cytosol)
   Genes: Shewanella_sp._A9_bc55__testmultiplegenomes.RAST.CDS.1677

5. UDP N acetylmuramate NADP plus oxidoreductase, EC 1.1.1.158, 1.3.1.98
   NADP+ + UDP-N-acetylmuramate <-> H+ + NADPH + UDP-N-acetyl-3-O-(1-carboxyvinyl)-D-glucosamine  (cytosol)
   Genes: Shewanella_sp._A9_bc55__testmultiplegenomes.RAST.CDS.3010

6. Acetyl CoA D glucosamine 1 phosphate N acetyltransferase, EC 2.3.1.157
   Acetyl-CoA + D-Glucosamine 1-phosphate -> H+ + CoA + N-Acetyl-D-glucosamine 1-phosphate  (cytosol)
   Genes: Shewanella_sp._A9_bc55__testmultiplegenomes.RAST.CDS.3061 and Shewanella_sp._A9_bc55__testmultiplegenomes.RAST.CDS.3061

7. UTP N acetyl alpha D glucosamine 1 phosphate uridylyltransferase, EC 2.7.7.23
   UTP + N-Acetyl-D-glucosamine 1-phosphate -> Diphosphate + UDP-N-acetyl-D-glucosamine  (cytosol)
   Genes: Shewanella_sp._A9_bc55__testmultiplegenomes.RAST.CDS.3061 and Shewanella_sp._A9_bc55__testmultiplegenomes.RAST.CDS.3061

8. UDP N acetyl D glucosamine 2 epimerase, EC 3.2.1.183, 5.1.3.14
   H2O + UDP-N-acetyl-D-glucosamine -> UDP + N-Acetyl-D-mannosamine  (cytosol)
   Genes: Shewanella_sp._A9_bc55__testmultiplegenomes.RAST.CDS.3148

9. phosphoenolpyruvate N acetyl D mannosamine C 1 carboxyvinyltransferase phosphate hydrolysing 2 carboxy 2 oxoethyl forming, EC 2.5.1.56, 4.1.3.19
   H2O + Phosphoenolpyruvate + N-Acetyl-D-mannosamine -> Phosphate + N-Acetylneuraminate  (cytosol)
   Genes: Shewanella_sp._A9_bc55__testmultiplegenomes.RAST.CDS.4522

10. UDP N acetyl D glucosamine 2 epimerase, EC 5.1.3.14
   UDP-N-acetyl-D-glucosamine <-> UDP-N-acetyl-D-mannosamine  (cytosol)
   Genes: Shewanella_sp._A9_bc55__testmultiplegenomes.RAST.CDS.3148

11. Phosphoenolpyruvate UDP N acetyl D glucosamine 1 carboxyvinyl transferase, EC 2.5.1.7
   Phosphoenolpyruvate + UDP-N-acetyl-D-glucosamine -> Phosphate + UDP-N-acetyl-3-O-(1-carboxyvinyl)-D-glucosamine  (cytosol)
   Genes: Shewanella_sp._A9_bc55__testmultiplegenomes.RAST.CDS.3961

Genes: Shewanella_sp._A9_bc55__testmultiplegenomes.RAST.CDS.4243, Shewanella_sp._A9_bc55__testmultiplegenomes.RAST.CDS.19, Shewanella_sp._A9_bc55__testmultiplegenomes.RAST.CDS.3148, Shewanella_sp._A9_bc55__testmultiplegenomes.RAST.CDS.3061, Shewanella_sp._A9_bc55__testmultiplegenomes.RAST.CDS.3961, Shewanella_sp._A9_bc55__testmultiplegenomes.RAST.CDS.2395, Shewanella_sp._A9_bc55__testmultiplegenomes.RAST.CDS.4522, Shewanella_sp._A9_bc55__testmultiplegenomes.RAST.CDS.4245, Shewanella_sp._A9_bc55__testmultiplegenomes.RAST.CDS.3599, Shewanella_sp._A9_bc55__testmultiplegenomes.RAST.CDS.1677, Shewanella_sp._A9_bc55__testmultiplegenomes.RAST.CDS.3010

Subsystem: Amino sugar and nucleotide sugar metabolism